One subsystem of Path2Models BMID000000140263, a genome-scale metabolic model of Bacillus cereus NC7401: 3 reactions and 7 genes.
The model assigns no subsystems; reactions are grouped by the KEGG pathway of their KEGG reaction, so a group may be only a fragment of its pathway. Arrows are two-way because the pipeline did not curate directions.

reaction | equation | compartment | EC | gene rule | PMID
4-(2-Aminoethyl)-1,2-benzenediol:oxygen oxidoreductase(deaminating)(flavin-containing) | H2O + dopamine + dioxygen <-> 3,4-dihydroxyphenylacetaldehyde + NH4(+) + hydrogen peroxide | intracellular | 1.4.3.21, 1.4.3.4, 1.4.3.6, 1.4.9.2 | BCN_1841 or BCN_1945 or MetaCyc_GJ71_1949_MONOMER or MetaCyc_GJ71_2053_MONOMER | -
L-Tyrosine:oxygen oxidoreductase (deaminating) | H(+) + H2O + dioxygen + L-tyrosine zwitterion <-> H(+) + NH4(+) + 3-(4-hydroxyphenyl)pyruvate + hydrogen peroxide | intracellular | 1.4.3.2 | BCN_1498 or BCN_1529 or BCN_2809 | -
L-tyrosine:2-oxoglutarate aminotransferase | 2-oxoglutarate + L-tyrosine zwitterion <-> 3-(4-hydroxyphenyl)pyruvate + L-glutamate | intracellular | 2.6.1.1, 2.6.1.5, 2.6.1.57, 2.6.1.9 | BCN_1529 or BCN_1498 or BCN_2809 | -

Genes: BCN_1841, BCN_1945, MetaCyc_GJ71_1949_MONOMER, MetaCyc_GJ71_2053_MONOMER, BCN_1529, BCN_1498, BCN_2809

Subsystem: Isoquinoline alkaloid biosynthesis